One subsystem of AGORA2 Streptococcus mutans A9, a genome-scale metabolic model of Streptococcus mutans A9, version 2.01: 20 reactions and 14 genes.

1. alcophosphamide:NAD+ oxidoreductase
   Aldophosphamide + proton + Nicotinamide adenine dinucleotide - reduced ⇌ Alcophosphamide + Nicotinamide adenine dinucleotide  (cytosol)
   Genes: SMU54_RS00950 or SMU54_RS04780

2. cis-3-Chloro-2-propene-1-ol:NAD+ oxidoreductase
   cis-3-Chloro-2-propene-1-ol + Nicotinamide adenine dinucleotide ⇌ cis-3-Chloroallyl aldehyde + proton + Nicotinamide adenine dinucleotide - reduced  (cytosol)
   Genes: SMU54_RS04780 or SMU54_RS00950

3. Cyromazine hydrolase
   Cyclopropylmelamine + Water + proton ⇌ N-Cyclopropylammeline + Ammonium  (cytosol)
   Genes: SMU54_RS03170

4. N-Cyclopropylammeline Hydrolase
   N-Cyclopropylammeline + Water + proton ⇌ N-Cyclopropylammelide + Ammonium  (cytosol)
   Genes: SMU54_RS03170

5. N-Cyclopropylammelide Hydrolase
   N-Cyclopropylammelide + Water + proton ⇌ Cyanuric acid + Cyclopropylamine  (cytosol)
   Genes: SMU54_RS03170

6. Dichloromethane chloride-lyase (chloride-hydrolysing)
   Dichloromethane + Water ⇌ 2 Hydrochloric Acid + formaldehyde  (cytosol)
   Genes: SMU54_RS06945

7. 5-deoxy-5-fluorocytidine aminohydrolase
   5-Deoxy-5-fluorocytidine + Water + proton ⇌ 5-Deoxy-5-fluorouridine + Ammonium  (cytosol)
   Genes: SMU54_RS04675

8. N-Formimino-L-aspartate hydroxylase
   N-Formimino-L-aspartate ⇌ Water + Imidazolone acetate  (cytosol)
   Genes: SMU54_RS01645

9. 5-fluorouridine monophosphate:diphosphate phospho-alpha-D-ribosyl-transferase
   5-Fluorouracil + proton + 5-Phospho-alpha-D-ribose 1-diphosphate ⇌ 5-Fluorouridine monophosphate + Diphosphate  (cytosol)
   Genes: SMU54_RS01325 or purF [WP_002263130.1]

10. 2-Hydroxy-cyclohexan-1-one amidohydrolase
   epsilon-Caprolactam + Water ⇌ 6-Aminohexanoate  (cytosol)
   Genes: SMU54_RS01645

11. Trichloroethanol:NAD+ Oxidoreductase, EC 1.1.1.1
   Chloral Hydrate + proton + Nicotinamide adenine dinucleotide - reduced → Trichloroethanol + Water + Nicotinamide adenine dinucleotide  (cytosol)
   Genes: SMU54_RS00950 or SMU54_RS04780
   KEGG R07105

12. 2-hydroxy-6-oxocyclohexane-1-carbonyl-CoA hydrolase (decyclizing)
   6-Oxo-2-hydroxycyclohexane-1-carboxyl-CoA + Water ⇌ 3-Hydroxypimelyl-CoA + proton  (cytosol)
   Genes: SMU54_RS00700 or WP_002265175.1

13. 4-hydroxy-5-phenyltetrahydro-1,3-oxazin-2-one:NAD+ oxidoreductase
   4-Hydroxy-5-phenyltetrahydro-1,3-oxazin-2-one + Nicotinamide adenine dinucleotide ⇌ 5-Phenyl-1,3-oxazinane-2,4-dione + proton + Nicotinamide adenine dinucleotide - reduced  (cytosol)
   Genes: SMU54_RS00950 or SMU54_RS04780

14. 3-Isopropylbut-3-enoyl-CoA thioesterase
   3-Isopropylbut-3-enoyl-CoA + Water ⇌ 3-Isopropylbut-3-enoic acid + Coenzyme A + 2 proton  (cytosol)
   Genes: WP_002265175.1 or SMU54_RS00700

15. 2-Ketocyclohexane-1-carboxyl-CoA Hydrolase
   2-Oxocyclohexane-1-carbonyl-CoA + Water ⇌ 2 proton + Pimeloyl-CoA  (cytosol)
   Genes: WP_002265175.1 or SMU54_RS00700

16. ATP:5-methyldeoxycytidine-5-phosphate phosphotransferase
   ATP + Deoxy-5-methylcytidylate ⇌ 5-Methyldeoxycytidine diphosphate + ADP  (cytosol)
   Genes: pyrH [WP_002265266.1]

17. 2-phenyl-1,3-propanediol monocarbamate:NAD+ oxidoreductase
   2-Phenyl-1,3-propanediol monocarbamate + Nicotinamide adenine dinucleotide ⇌ 3-Carbamoyl-2-phenylpropionaldehyde + proton + Nicotinamide adenine dinucleotide - reduced  (cytosol)
   Genes: SMU54_RS00950 or SMU54_RS04780

18. trans-3-Chloro-2-propene-1-ol:NAD+ oxidoreductase
   Nicotinamide adenine dinucleotide + trans-3-Chloro-2-propene-1-ol ⇌ proton + Nicotinamide adenine dinucleotide - reduced + trans-3-Chloroallyl aldehyde  (cytosol)
   Genes: SMU54_RS04780 or SMU54_RS00950

19. 6-thioinosine 5-monophosphate:NAD+ oxidoreductase
   6-Thioinosine 5-monophosphate + Water + Nicotinamide adenine dinucleotide ⇌ 6-Thioxanthine 5-monophosphate + proton + Nicotinamide adenine dinucleotide - reduced  (cytosol)
   Genes: WP_002262457.1

20. ATP:viomycin O-phosphotransferase
   ATP + Viomycin ⇌ ADP + proton + O-Phosphoviomycin  (cytosol)
   Genes: SMU54_RS08040 or I6L88_RS02015 [WP_002262954.1]

Genes: SMU54_RS00950, SMU54_RS04780, SMU54_RS03170, SMU54_RS06945, SMU54_RS04675, SMU54_RS01645, SMU54_RS01325, purF, SMU54_RS00700, WP_002265175.1, pyrH, WP_002262457.1, SMU54_RS08040, I6L88_RS02015

Subsystem: Xenobiotics metabolism